Nicotinate and nicotinamide metabolism - Mycobacterium sp. MS1601
KEGG pathway myw00760
Organism: Mycobacterium sp. MS1601 (Prokaryotes > Bacteria > Actinomycetota > Mycobacterium)
Derived from the reference map by orthology, which does not show that the pathway is active here.
Class: Metabolism > Metabolism of cofactors and vitamins

## NAD biosynthesis, aspartate => quinolinate => NAD (module M00115, partly present)
(1) L-Aspartate => Iminoaspartate. L-Aspartate + Oxygen <=> Iminoaspartate + Hydrogen peroxide (R00481, EC 1.4.3.16). Catalysed by L-aspartate oxidase: BVC93_27985. Alternatively: L-Aspartate + NAD+ <=> Iminoaspartate + NADH + H+ (R07410, EC 1.4.1.21). Catalysed by aspartate dehydrogenase: BVC93_11990. Alternatively: L-Aspartate + NADP+ <=> Iminoaspartate + NADPH + H+ (R07407, EC 1.4.1.21). Catalysed by aspartate dehydrogenase: BVC93_11990.
(2) Iminoaspartate => Quinolinate. Reaction R04292. No gene is listed for this step.
(3) Quinolinate => Nicotinate D-ribonucleotide. Nicotinate D-ribonucleotide + Diphosphate + CO2 <=> Quinolinate + 5-Phospho-alpha-D-ribose 1-diphosphate (R03348, EC 2.4.2.19). Catalysed by nicotinate-nucleotide pyrophosphorylase (carboxylating): BVC93_27980.
(4) Nicotinate D-ribonucleotide <=> Deamino-NAD+. ATP + Nicotinate D-ribonucleotide <=> Diphosphate + Deamino-NAD+ (R03005, EC 2.7.7.18). Catalysed by nicotinate-nucleotide adenylyltransferase: BVC93_21085.
(5) Deamino-NAD+ => NAD+. ATP + Deamino-NAD+ + L-Glutamine + H2O <=> AMP + Diphosphate + NAD+ + L-Glutamate (R00257, EC 6.3.5.1). Catalysed by NAD+ synthase (glutamine-hydrolysing): BVC93_21045.

## Nicotinate degradation, nicotinate => fumarate (module M00622, partly present)
(1) Nicotinate => 6-Hydroxynicotinate. Nicotinate + H2O + 2 Ferricytochrome <=> 6-Hydroxynicotinate + 2 Ferrocytochrome + 2 H+ (R09473, EC 1.17.2.1). Catalysed by nicotinate dehydrogenase subunit A: BVC93_07565.
(2) 6-Hydroxynicotinate => 2,5-Dihydroxypyridine. Reaction R08764. No gene is listed for this step.
(3) 2,5-Dihydroxypyridine => N-Formylmaleamic acid. 2,5-Dihydroxypyridine + Oxygen <=> N-Formylmaleamic acid (R09125, EC 1.13.11.9). Catalysed by 2,5-dihydroxypyridine 5,6-dioxygenase: BVC93_06675, BVC93_12850.
(4) N-Formylmaleamic acid => Maleamate. N-Formylmaleamic acid + H2O <=> Maleamate + Formate (R09126, EC 3.5.1.106). Catalysed by N-formylmaleamate deformylase: BVC93_12845.
(5) Maleamate => Maleic acid. Reaction R03540. No gene is listed for this step.
(6) Maleic acid <=> Fumarate (R01087, EC 5.2.1.1). Catalysed by maleate isomerase: BVC93_07915, BVC93_10275, BVC93_12865, BVC93_26250.

## Further reactions
  2,6-Dihydroxypyridine => 2,3,6-Trihydroxypyridine. 2,6-Dihydroxypyridine + Oxygen + NADH + H+ <=> 2,3,6-Trihydroxypyridine + NAD+ + H2O (R04130, EC 1.14.13.10). Catalysed by 2,6-dihydroxypyridine 3-monooxygenase: BVC93_18970.
  Succinate semialdehyde => Succinate. Succinate semialdehyde + NAD+ + H2O <=> Succinate + NADH + H+ (R00713, EC 1.2.1.16). Catalysed by succinate-semialdehyde dehydrogenase / glutarate-semialdehyde dehydrogenase: BVC93_06620, BVC93_07835, BVC93_10665, BVC93_24720.
  Succinate semialdehyde => Succinate. Succinate semialdehyde + NADP+ + H2O <=> Succinate + NADPH + H+ (R00714, EC 1.2.1.16, 1.2.1.79). Catalysed by succinate-semialdehyde dehydrogenase / glutarate-semialdehyde dehydrogenase: BVC93_06620, BVC93_07835, BVC93_10665, BVC93_24720.
  Nicotinate D-ribonucleotide <=> Nicotinate. Nicotinate D-ribonucleotide + Diphosphate + ADP + Orthophosphate <=> Nicotinate + 5-Phospho-alpha-D-ribose 1-diphosphate + ATP + H2O + H+ (R01724, EC 6.3.4.21). Catalysed by nicotinate phosphoribosyltransferase: BVC93_19770.
  Nicotinate D-ribonucleotide => Nicotinate D-ribonucleoside. Nicotinate D-ribonucleotide + H2O <=> Nicotinate D-ribonucleoside + Orthophosphate (R03346, EC 3.1.3.5). Catalysed by 5'-nucleotidase: BVC93_14995; 5'/3'-nucleotidase: BVC93_24775.
  Nicotinate D-ribonucleoside <=> Nicotinate. Nicotinate D-ribonucleoside + Orthophosphate <=> Nicotinate + alpha-D-Ribose 1-phosphate + H+ (R02295, EC 2.4.2.1). Catalysed by purine-nucleoside phosphorylase: BVC93_02855.
  Deamino-NAD+ => Nicotinate D-ribonucleotide. Deamino-NAD+ + H2O <=> AMP + Nicotinate D-ribonucleotide (R03004, EC 3.6.1.22). Catalysed by NAD+ diphosphatase: BVC93_01885.
  Nicotinamide => Nicotinate. Nicotinamide + H2O <=> Nicotinate + Ammonia (R01268, EC 3.5.1.19). Catalysed by nicotinamidase/pyrazinamidase: BVC93_24230.
  NAD+ => Nicotinamide D-ribonucleotide. NAD+ + H2O <=> AMP + Nicotinamide D-ribonucleotide (R00103, EC 3.6.1.22). Catalysed by NAD+ diphosphatase: BVC93_01885.
  Nicotinamide D-ribonucleotide <=> NAD+. ATP + Nicotinamide D-ribonucleotide <=> Diphosphate + NAD+ (R00137, EC 2.7.7.18). Catalysed by nicotinate-nucleotide adenylyltransferase: BVC93_21085.
  NAD+ => NADP+. ATP + NAD+ <=> ADP + NADP+ (R00104, EC 2.7.1.23). Catalysed by NAD+ kinase: BVC93_25330.
  NAD+ <=> NADP+. NADPH + NAD+ <=> NADP+ + NADH (R00112, EC 1.6.1.1). Catalysed by NAD(P) transhydrogenase: BVC93_29665.
  NAD+ => Nicotinamide. NAD+ + Histone N6-acetyl-L-lysine + H2O <=> Nicotinamide + Histone-L-lysine + O-Acetyl-ADP-ribose + H+ (R10633, EC 2.3.1.286). Catalysed by NAD-dependent protein deacetylase/lipoamidase: BVC93_18185, BVC93_31595.
  NAD+ => Nicotinamide. NAD+ + Protein N6-acetyl-L-lysine + H2O <=> Nicotinamide + Protein lysine + O-Acetyl-ADP-ribose + H+ (R10634, EC 2.3.1.286). Catalysed by NAD-dependent protein deacetylase/lipoamidase: BVC93_18185, BVC93_31595.
  NAD+ <=> NADP+. NADPH + NAD+ + H+ <=> NADP+ + NADH + H+ (R13176, EC 7.1.1.1). Catalysed by proton-translocating NAD(P)+ transhydrogenase subunit beta: BVC93_14960.
  Nicotinamide D-ribonucleotide => Nicotinate D-ribonucleotide. Nicotinamide D-ribonucleotide + H2O <=> Nicotinate D-ribonucleotide + Ammonia (R02322, EC 3.5.1.42). Catalysed by nicotinamide-nucleotide amidase: BVC93_29830.
  Nicotinamide D-ribonucleotide => Nicotinamide-beta-riboside. Nicotinamide D-ribonucleotide + H2O <=> Nicotinamide-beta-riboside + Orthophosphate (R02323, EC 3.1.3.5). Catalysed by 5'-nucleotidase: BVC93_14995; 5'/3'-nucleotidase: BVC93_24775.
  Nicotinamide-beta-riboside <=> Nicotinamide. Nicotinamide-beta-riboside + Orthophosphate <=> Nicotinamide + alpha-D-Ribose 1-phosphate (R02294, EC 2.4.2.1). Catalysed by purine-nucleoside phosphorylase: BVC93_02855.

## Compounds on the reference map, across all species
NAD+; NADP+; Pyruvate; Succinate; L-Aspartate; Glycerone phosphate; Fumarate; Nicotinamide; Propanoate; Succinate semialdehyde; Nicotinate; 4-Aminobutanoate; Nicotinamide D-ribonucleotide; Nicotine; Deamino-NAD+; 2,3-Dimethylmaleate; 6-Hydroxynicotinate; (S)-6-Hydroxynicotine; 2,5-Dihydroxypyridine; Nicotinate D-ribonucleotide; 6-Hydroxypseudooxynicotine; Maleic acid; Maleamate; Methylitaconate; 1-Methylnicotinamide; 2-Methyleneglutarate; (R)-6-Hydroxynicotine; 2,6-Dihydroxypyridine; Nicotinamide-beta-riboside; 2,3,6-Trihydroxypyridine; (2R,3S)-2,3-Dimethylmalate; Quinolinate; 6-Oxo-1,4,5,6-tetrahydronicotinate; Nicotinurate; Iminoaspartate; Nicotinate D-ribonucleoside; N1-Methyl-2-pyridone-5-carboxamide; N1-Methyl-4-pyridone-5-carboxamide; 1-Methylpyrrolinium; 2,6-Dihydroxynicotinate; 2,6-Dihydroxypseudooxynicotine; 4-Methylaminobutyrate; 2,6-Dihydroxy-N-methylmyosmine; Blue pigment; 2-Formylglutarate; (R)-Nicotine; (S)-2-(Hydroxymethyl)glutarate; N-Formylmaleamic acid; 4-Oxo-1-(3-pyridyl)-1-butanone; 3-Succinoylpyridine; 6-Hydroxy-3-succinoylpyridine; Pseudooxynicotine; 3,3'-Bipyridine-2,2',5,5',6,6'-hexol; 5-(N-Methyl-4,5-dihydro-1H-pyrrol-2-yl)pyridin-2-ol; N-Methylmyosmine

## Related pathways
  Citrate cycle (TCA cycle); Alanine, aspartate and glutamate metabolism; Tryptophan metabolism; Pyruvate metabolism; C5-Branched dibasic acid metabolism
